Reactions with no subsystem in Homo sapiens
Subsystem of SK_MEL_28_Zielinski_2017_core (PhysiCelldFBA/dfba_sbml_models), a genome-scale metabolic model of Homo sapiens. It holds 21 reactions and 15 genes.

- 2 Acetyl-CoA <=> Acetoacetyl-CoA + CoA in the cytosol. acetyl-CoA C-acetyltransferase, encoded by ACAT2.
- Acetoacetyl-CoA + Acetyl-CoA + H2O => CoA + H+ + Hydroxymethylglutaryl-CoA in the cytosol. Hydroxymethylglutaryl CoA synthase (ir), encoded by HMGCS1 or HMGCS1.
- 2 Acetyl-CoA <=> Acetoacetyl-CoA + CoA in the mitochondrion. acetyl-CoA C-acetyltransferase, mitochondrial, encoded by (HADHA and HADHB) or ACAT1.
- N6-(1,2-Dicarboxyethyl)-AMP => AMP + Fumarate in the cytosol. adenylosuccinate lyase, encoded by ADSL or ADSL.
- (S)-2-[5-Amino-1-(5-phospho-D-ribosyl)imidazole-4-carboxamido]succinate => 5-Amino-1-(5-Phospho-D-ribosyl)imidazole-4-carboxamide + Fumarate in the cytosol. adenylosuccinate lyase, encoded by ADSL or ADSL.
- L-Aspartate + Carbamoyl phosphate <=> N-Carbamoyl-L-aspartate + H+ + Phosphate in the cytosol. aspartate carbamoyltransferase (reversible), encoded by CAD.
- 4,4-dimethylcholesta-8,14,24-trienol + H+ + NADPH <=> 4,4-dimethylzymosterol + NADP+ in the endoplasmic reticulum. C-14 sterol reductase, encoded by TM7SF2.
- Acetyl-CoA + L-Carnitine <=> O-Acetylcarnitine + CoA in the cytosol. carnitine O-acetyltransferase, no gene assigned.
- CMP + CTP <=> 2 CDP in the cytosol. cytidylate kinase (CMP,CTP), encoded by CMPK1.
- L-Glutamate + H2O + NAD+ => 2-Oxoglutarate + H+ + NADH + Ammonium in the mitochondrion. glutamate dehydrogenase (NAD) (mitochondrial), encoded by GLUD2 or GLUD1.
- Isocitrate + NADP+ <=> 2-Oxoglutarate + CO2 + NADPH in the mitochondrion. Isocitrate dehydrogenase (NADP+), encoded by IDH2.
- H+ + Bicarbonate <=> carbonic acid in the cytosol. carboxylic acid dissociation, no gene assigned.
- H2O + Stearoyl-CoA (n-C18:0CoA) <=> CoA + H+ + octadecanoate (n-C18:0) in the cytosol. RE0344C, encoded by ACOT6 or ACOT1 or BAAT.
- 0.587929 L-Alanine [cytosol] + 0.38028 L-Arginine [cytosol] + 0.323313 L-Asparagine [cytosol] + 0.261396 L-Aspartate [cytosol] + 35 ATP [cytosol] + 0.000616014 cardiolipin (homo sapiens) [cytosol] + 0.032994 CTP [cytosol] + 0.00101854 diacylglycerol (homo sapiens) [cytosol] + 0.0272161 dATP [cytosol] + 0.0182649 dCTP [cytosol] + 0.0182247 dGTP [cytosol] + 0.0271952 dTTP [cytosol] + 0.319051 L-Glutamine [cytosol] + 0.387401 L-Glutamate [cytosol] + 0.504294 Glycine [cytosol] + 0.0340242 glycogen, structure 2 (glycogenin-1,6-{7[1,4-Glc], 4[1,4-Glc]}) [cytosol] + 0.0552283 GTP [cytosol] + 35 H2O [cytosol] + 0.00818378 Hexadecanoate (n-C16:0) [cytosol] + 0.00327166 Hexadecenoate (n-C16:1) [cytosol] + 0.319813 L-Isoleucine [cytosol] + 0.548692 L-Leucine [cytosol] + 0.00243773 lysophosphatidylcholine (homo sapiens) [cytosol] + 0.552717 L-Lysine [cytosol] + 0.00143668 monoacylglycerol 2 (homo sapiens) [cytosol] + 0.00489539 octadecanoate (n-C18:0) [cytosol] + 0.0277148 octadecenoate (n-C18:1) [cytosol] + 0.0105041 phosphatidic acid (homo sapiens) [cytosol] + 0.0049497 phosphatidylinositol (homo sapiens) [cytosol] + 0.0225765 Phosphatidylcholine (homo sapiens) [cytosol] + 0.0179709 phosphatidylethanolamine (homo sapiens) [cytosol] + 0.170743 L-Phenylalanine [cytosol] + 0.00671859 phosphatidylserine (homo sapiens) [cytosol] + 0.385852 L-Serine [cytosol] + 0.0100805 sphingomyelin (homo sapiens) [cytosol] + 0.378004 L-Threonine [cytosol] + 0.0398475 L-Tryptophan [cytosol] + 0.150141 L-Tyrosine [cytosol] + 0.0624873 UTP [cytosol] + 0.385554 L-Valine [cytosol] + 0.23785 L-Proline [mitochondrion] + 0.0287999 Cholesterol [endoplasmic reticulum] + 0.0245879 cholesterol ester [endoplasmic reticulum] => 35 ADP [cytosol] + 35 H+ [cytosol] + 35 Phosphate [cytosol]. biomass_reaction, no gene assigned.
- H2O + Octadecenoyl-CoA (n-C18:1CoA) => CoA + H+ + octadecenoate (n-C18:1) in the cytosol. RE3245C, no gene assigned.
- FAD + H+ + NADH => FADH2 + NAD+ in the cytosol. RE3347C, no gene assigned.
- NAD+ + L-Threonine => H+ + NADH + L-2-Amino-3-oxobutanoate in the cytosol. THR3D, no gene assigned.
- 10-Formyltetrahydrofolate + H2O + NADP+ => CO2 + H+ + NADPH + 5,6,7,8-Tetrahydrofolate in the mitochondrion. FTHFDHm, no gene assigned.
- NADPH => H+ + NADP+ in the cytosol. DM_nadph[c], no gene assigned.
- NADPH => H+ + NADP+ in the mitochondrion. DM_nadph[m], no gene assigned.
- NADH + NADP+ => NAD+ + NADPH in the mitochondrion. DM_nadh_trans[m], no gene assigned.